A KEGG organism pathway
Organism: Streptomyces sp. JL1001 (Prokaryotes > Bacteria > Actinomycetota > Streptomyces)
Derived from the reference map by orthology, which does not show that the pathway is active here.
Only part of this genome's gene assignments is listed here.

Genes:
- mtrA (R1Y80_13575): two-component system, OmpR family, response regulator MtrA [K07670]

The pathway described above: Two-component system - Streptomyces sp. JL1001
KEGG pathway stpj02020
Class: Environmental Information Processing > Signal transduction

Two-component signal transduction systems enable bacteria to sense, respond, and adapt to changes in their environment or in their intracellular state. Each two-component system consists of a sensor protein-histidine kinase (HK) and a response regulator (RR). In the prototypical two-component pathway, the sensor HK phosphorylates its own conserved His residue in response to a signal(s) in the environment. Subsequently, the phosphoryl group of HK is transferred onto a specific Asp residue on the RR. The activated RR can then effect changes in cellular physiology, often by regulating gene expression. Two-component pathways thus often enable cells to sense and respond to stimuli by inducing changes in transcription.
